Naphthalene degradation - Zymomonas mobilis subsp. mobilis NCIMB 11163
KEGG pathway zmn00626
Organism: Zymomonas mobilis subsp. mobilis NCIMB 11163 (Prokaryotes > Bacteria > Alphaproteobacteria > Zymomonas)
Projected from a reference pathway through KEGG orthologs, so not all of it need apply to this organism.
Class: Metabolism > Xenobiotics biodegradation and metabolism

[Reactions]
* 1-Hydroxymethylnaphthalene => 1-Naphthaldehyde. 1-Hydroxymethylnaphthalene + NAD+ <=> 1-Naphthaldehyde + NADH + H+ (R06917, EC 1.1.1.1). Catalysed by S-(hydroxymethyl)glutathione dehydrogenase / alcohol dehydrogenase: Za10_1498; alcohol dehydrogenase, propanol-preferring: Za10_0095; alcohol dehydrogenase: Za10_1617.
* (2-Naphthyl)methanol => 2-Naphthaldehyde. (2-Naphthyl)methanol + NAD+ <=> 2-Naphthaldehyde + NADH + H+ (R06927, EC 1.1.1.1). Catalysed by S-(hydroxymethyl)glutathione dehydrogenase / alcohol dehydrogenase: Za10_1498; alcohol dehydrogenase, propanol-preferring: Za10_0095; alcohol dehydrogenase: Za10_1617.
